One subsystem of Roseibacterium-elongatum (paromita98/RECONSTRUCTION-OF-GENOME-SCALE-METABOLIC-MODEL), a genome-scale metabolic model of Roseicyclus elongatus: 4 reactions and 1 gene.

1. ATP:sulfate adenylyltransferase, EC 2.7.7.4
   ATP + Sulfate <=> PPi + APS  (cytosol)
   Genes: NZ_CP004372_1_1901304_1900264

2. ATP:adenylylsulfate 3'-phosphotransferase, EC 2.7.1.25
   ATP + APS => H+ + ADP + 3-phosphoadenylylsulfate  (cytosol)

3. ATP:selenate adenylyltransferase, EC 2.7.7.4
   ATP + Selenate => PPi + H+ + Adenylylselenate  (cytosol)
   Genes: NZ_CP004372_1_1901304_1900264

4. ATP:adenylylsulfate 3'-phosphotransferase, EC 2.7.1.25
   ATP + Adenylylselenate => H+ + ADP + 3'-Phosphoadenylylselenate  (cytosol)

Subsystem: sulfate activation for sulfonation